One subsystem of Roseibacterium-elongatum (paromita98/RECONSTRUCTION-OF-GENOME-SCALE-METABOLIC-MODEL), a genome-scale metabolic model of Roseicyclus elongatus: 21 reactions and 10 genes.

- 2-Oxoglutarate + L-Leucine <=> L-Glutamate + 4MOP in the cytosol. L-Leucine:2-oxoglutarate aminotransferase (EC 2.6.1.42), encoded by NZ_CP004372_1_1203467_1204297.
- 2-Oxoglutarate + L-Valine <=> L-Glutamate + 3-Methyl-2-oxobutanoate in the cytosol. L-Valine:2-oxoglutarate aminotransferase (EC 2.6.1.42), encoded by NZ_CP004372_1_1203467_1204297.
- 2-Oxoglutarate + L-Isoleucine <=> L-Glutamate + 3MOP in the cytosol. L-Isoleucine:2-oxoglutarate aminotransferase (EC 2.6.1.42), encoded by NZ_CP004372_1_1203467_1204297.
- 2-Oxoglutarate + L-3-Amino-isobutyrate <=> L-Glutamate + 3-Oxo-2-methylpropanoate in the cytosol. L-3-Amino-isobutanoate:2-oxoglutarate aminotransferase (EC 2.6.1.22), no gene assigned.
- NAD + CoA + 3-Oxo-2-methylpropanoate => CO2 + NADH + Propionyl-CoA in the cytosol. 2-Methyl-3-oxopropanoate:NAD+ oxidoreductase (CoA-propanoylating) (EC 1.2.1.27), encoded by NZ_CP004372_1_2198513_2197098 or NZ_CP004372_1_2980606_2982090 or NZ_CP004372_1_561563_560139.
- NAD + 3-Hydroxyisobutyrate <=> H+ + NADH + 3-Oxo-2-methylpropanoate in the cytosol. 3-Hydroxy-2-methylpropanoate:NAD+ oxidoreductase (EC 1.1.1.31), no gene assigned.
- H2O + NAD + CoA + 3-Oxo-2-methylpropanoate => H+ + NADH + H2CO3 + Propionyl-CoA in the cytosol. 3-Oxopropanoate:NAD+ oxidoreductase (decarboxylating, CoA-acetylating) (EC 1.2.1.27), encoded by NZ_CP004372_1_2198513_2197098 or NZ_CP004372_1_2980606_2982090 or NZ_CP004372_1_561563_560139.
- NAD + CoA + 3MOP => CO2 + NADH + 2-Methylbutyryl-CoA in the cytosol. (S)-3-methyl-2-oxopentanoate:NAD+ 2-oxidoreductase (CoA-methylbutanoylating) (EC 1.2.1.25), encoded by NZ_CP004372_1_2116020_2115061 or NZ_CP004372_1_2373350_2372394 or NZ_CP004372_1_3539728_3538763.
- NAD + CoA + 3-Methyl-2-oxobutanoate => CO2 + NADH + Isobutyryl-CoA in the cytosol. 3-methyl-2-oxobutanoate:NAD+ oxidoreductase (CoA-mehtylpropanoylating) (EC 1.2.1.25), encoded by NZ_CP004372_1_2116020_2115061 or NZ_CP004372_1_2373350_2372394 or NZ_CP004372_1_3539728_3538763.
- NAD + CoA + 4MOP => CO2 + NADH + Isovaleryl-CoA in the cytosol. 4-methyl-2-oxopentanoate:NAD+ oxidoreductase (CoA-mehtylpropanoylating) (EC 1.2.1.25), encoded by NZ_CP004372_1_2116020_2115061 or NZ_CP004372_1_2373350_2372394 or NZ_CP004372_1_3539728_3538763.
- (S)-3-Hydroxybutyryl-CoA <=> H2O + Crotonyl-CoA in the cytosol. (S)-3-Hydroxybutanoyl-CoA hydro-lyase (EC 4.2.1.55), no gene assigned.
- (R)-3-Hydroxybutanoyl-CoA <=> H2O + Crotonyl-CoA in the cytosol. (3R)-3-Hydroxybutanoyl-CoA hydro-lyase (EC 4.2.1.55), no gene assigned.
- H2O + H+ + Crotonyl-CoA <=> 3-Hydroxybutanoyl-CoA in the cytosol. rxn03874 (EC 4.2.1.55), no gene assigned.
- H2O + 3-Hydroxypropanoyl-CoA => 2 H+ + CoA + Hydracrylic acid in the cytosol. rxn02260 (EC 3.1.2.4), encoded by NZ_CP004372_1_2985155_2986177.
- H2O + 3-Hydroxypropanoyl-CoA => 2 H+ + CoA + Hydracrylic acid in the cytosol. rxn02261 (EC 3.1.2.4), encoded by NZ_CP004372_1_2985155_2986177.
- H+ + NADH + Tiglyl-CoA => NAD + 2-Methylbutyryl-CoA in the cytosol. 2-methyl-branched-chain-acyl-CoA:NAD+ 2-oxidoreductase (EC 1.3.8.5, 1.3.1.52), no gene assigned.
- H2O + 3-Hydroxyisobutyryl-CoA => 2 H+ + CoA + 3-Hydroxyisobutyrate in the cytosol. 3-Hydroxy-2-methylpropanoyl-CoA hydrolase (EC 3.1.2.4), encoded by NZ_CP004372_1_2985155_2986177.
- H2O + (S)-3-Hydroxyisobutyryl-CoA => H+ + CoA + 3-Hydroxyisobutyrate in the cytosol. (S)-3-Hydroxyisobutyryl-CoA hydrolase (EC 3.1.2.4), encoded by NZ_CP004372_1_2985155_2986177.
- H2O + 3-Hydroxyisobutyryl-CoA => 2 H+ + CoA + (2R)-3-hydroxy-2-methylpropanoate in the cytosol. 3-Hydroxy-2-methylpropanoyl-CoA hydrolase (EC 3.1.2.4), encoded by NZ_CP004372_1_2985155_2986177.
- NAD + (2R)-3-hydroxy-2-methylpropanoate <=> H+ + NADH + (2S)-2-methyl-3-oxopropanoate in the cytosol. 3-Hydroxy-2-methylpropanoate:NAD+ oxidoreductase (EC 1.1.1.35), encoded by NZ_CP004372_1_2295859_2297715 or NZ_CP004372_1_3503063_3505222.
- NAD + CoA + (2S)-2-methyl-3-oxopropanoate => CO2 + NADH + Propionyl-CoA in the cytosol. (S)-Methylmalonate semialdehyde:NAD+ oxidoreductase (CoA-propanoylating) (EC 1.2.1.27), encoded by NZ_CP004372_1_2198513_2197098 or NZ_CP004372_1_2980606_2982090 or NZ_CP004372_1_561563_560139.

Genes: NZ_CP004372_1_2198513_2197098, NZ_CP004372_1_2980606_2982090, NZ_CP004372_1_561563_560139, NZ_CP004372_1_1203467_1204297, NZ_CP004372_1_2116020_2115061, NZ_CP004372_1_2373350_2372394, NZ_CP004372_1_3539728_3538763, NZ_CP004372_1_2985155_2986177, NZ_CP004372_1_2295859_2297715, NZ_CP004372_1_3503063_3505222

Subsystem: L-valine degradation I